Styrene degradation - Staphylococcus aureus CA-347 (MRSA)
KEGG pathway sauc00643
Organism: Staphylococcus aureus CA-347 (MRSA) (Prokaryotes > Bacteria > Bacilli > Staphylococcus)
The steps and any description are KEGG's general ones. This genome's genes are matched to them by orthology.
Class: Metabolism > Xenobiotics biodegradation and metabolism

[Reactions]
- Lactoyl-CoA => (S)-Lactate. Lactoyl-CoA + Acetate <=> (S)-Lactate + Acetyl-CoA (R05508, EC 2.8.3.1). Catalysed by propionate CoA-transferase: CA347_237.
- 3-Vinylcatechol => 2-Hydroxy-6-oxoocta-2,4,7-trienoate. 3-Vinylcatechol + Oxygen <=> 2-Hydroxy-6-oxoocta-2,4,7-trienoate (R05404, EC 1.13.11.2). Catalysed by catechol 2,3-dioxygenase: CA347_1110, CA347_2596.
